AGORA2 Campylobacter jejuni subsp jejuni 110 21: Nucleotide sugar metabolism
Organism: Campylobacter jejuni subsp jejuni 110 21
6 reactions and 8 genes.

- D-Glucose 1-phosphate + GTP + H+ => GDP-glucose + Diphosphate in the cytosol. GTP:alpha-D-glucose-1-phosphate guanylyltransferase, encoded by CJE3_RS01185 or WP_002852502.1.
- CDP-3,6-dideoxy-D-glucose <=> CDP-3,6-dideoxy-D-mannose in the cytosol. CDP-3,6-dideoxy-D-glucose 2-epimerase, encoded by CJE3_RS06040 or WP_002915927.1 or WP_002858400.1 or CJE3_RS00940.
- ADP + D-Glucose 1-phosphate + H+ <=> ADP alpha-D-glucoside(2-) + phosphate in the cytosol. ADP:glucose-1-phosphate adenylyltransferase, encoded by WP_002851486.1.
- dTTP + D-Glucose 1-phosphate + H+ => dTDP-glucose(2-) + Diphosphate in the cytosol. Glucose-1-Phosphate Thymidylyltransferase (EC 2.7.7.24), no gene assigned.
- dTDP-glucose(2-) => dTDP-4-dehydro-6-deoxy-alpha-D-glucose(2-) + H2O in the cytosol. DTDPglucose 4, 6-Dehydratase (EC 4.2.1.46), no gene assigned.
- L-glutamate + UDP-4-ketopentose <=> 2-Oxoglutarate + UDP-4-amino-4-deoxy-L-arabinose in the cytosol. UDP-4-amino-4-deoxy-L-arabinose--oxoglutarate aminotransferase, encoded by WP_002916209.1.